Generated by homology with MetaCyc database (JunGeng/Microbiota-D3): L-lysine biosynthesis I
Organism: Eshraghiella crossota DSM 2876
6 reactions and 6 genes.

reaction | equation | compartment | EC | gene rule | PMID
DIHYDRODIPICSYN-RXN: 4-hydroxy-tetrahydrodipicolinate synthase | L-aspartate 4-semialdehyde + pyruvate => (2S,4S)-4-hydroxy-2,3,4,5-tetrahydrodipicolinate + H+ + H2O | system | 4.3.3.7 | dapA | 20503968
RXN-14014: 4-hydroxy-tetrahydrodipicolinate reductase | (2S,4S)-4-hydroxy-2,3,4,5-tetrahydrodipicolinate + NADH-P-OR-NOP + H+ => (S)-2,3,4,5-tetrahydrodipicolinate + NAD(P)+ + H2O | system | 1.17.1.8 | dapB | 4378965
DIAMINOPIMEPIM-RXN: diaminopimelate epimerase | L,L-diaminopimelate <=> meso-diaminopimelate | system | 5.1.1.7 | dapF | -
DIAMINOPIMDECARB-RXN: diaminopimelate decarboxylase | meso-diaminopimelate + H+ => CO2 + L-lysine | system | 4.1.1.20 | NQ527_RS07520 | -
ASPARTATEKIN-RXN: aspartate kinase;aspartokinase | ATP + L-aspartate => ADP + L-aspartyl-4-phosphate | system | 2.7.2.4 | NQ527_RS10355 | -
ASPARTATE-SEMIALDEHYDE-DEHYDROGENASE-RXN: aspartate semialdehyde dehydrogenase;aspartate-beta-semialdehyde dehydrogenase;aspartate-semialdehyde dehydrogenase | L-aspartate 4-semialdehyde + NADP+ + phosphate <=> L-aspartyl-4-phosphate + NADPH + H+ | system | 1.2.1.11 | asd | -

Genes: dapA, dapF, NQ527_RS07520, dapB, NQ527_RS10355, asd